Carbohydrates and related molecules in Pleurocapsa sp PCC 7327
Subsystem of EMBL GEMs Pleurocapsa sp PCC 7327, a genome-scale metabolic model of Pleurocapsa sp PCC 7327. It holds 5 reactions and 3 genes.
The model file names no subsystems; reactions are grouped by the subsystem or pathway that their identifiers have in BiGG, VMH, KEGG or MetaCyc, so a group may be only a fragment of its pathway.

reaction | equation | compartment | EC | gene rule | PMID
Aldehyde dehydrogenase  propanal  NAD | H2O + Nicotinamide adenine dinucleotide + Propanal -> 2 H+ + Nicotinamide adenine dinucleotide - reduced + Propionate (n-C3:0) | cytosol | - | WP_015141948.1 | -
Aldehyde dehydrogenase  aminoacetaldehyde  NAD | H2O + Nicotinamide adenine dinucleotide + Aminoacetaldehyde -> Glycine + H+ + Nicotinamide adenine dinucleotide - reduced | cytosol | - | WP_015141948.1 | -
Aldehyde dehydrogenase  hexanal  NAD | H2O + Nicotinamide adenine dinucleotide + Hexanal -> 2 H+ + Hexanoate (n-C6:0) + Nicotinamide adenine dinucleotide - reduced | cytosol | 1.2.1.3, 1.2.1.36, 1.2.1.48 | WP_015141948.1 | -
FORAMD | H2O + Formamide -> Formate + Ammonium | cytosol | 3.5.1.49 | WP_015143760.1 | -
B phosphoglucomutase | Beta D glucose 6 phosphate <-> Beta D Glucose 1 phosphate | cytosol | 5.4.2.6 | WP_015144924.1 | -

Genes: WP_015141948.1, WP_015143760.1, WP_015144924.1